EMBL GEMs Moraxella catarrhalis BBH18: Lysine metabolism
Organism: Moraxella catarrhalis BBH18
12 reactions and 3 genes.
The model file names no subsystems; reactions are grouped by the subsystem or pathway that their identifiers have in BiGG, VMH, KEGG or MetaCyc, so a group may be only a fragment of its pathway.

reaction | equation | compartment | EC | gene rule | PMID
2 aminoadipate transaminase | L-Glutamate + 2 Oxoadipate <-> 2-Oxoglutarate + L 2 Aminoadipate | cytosol | 2.6.1.39 | - | -
D Lysine2 oxoglutarate aminotransferase | 2-Oxoglutarate + D-Lysine <-> D-Glutamate + 6-Amino-2-oxohexanoate | cytosol | - | DQN50_RS08510 | -
PPD2CSPp spontaneous cyclization reaction | 6-Amino-2-oxohexanoate <-> H2O + Delta1-Piperideine-2-carboxylate | cytosol | - | - | -
L PipecolateNADP 2 oxidoreductase | H+ + NADPH + Delta1-Piperideine-2-carboxylate -> NADP+ + L-Pipecolate | cytosol | 1.5.1.21 | - | -
L Pipecolateoxygen 1 6 oxidoreductase | O2 + L-Pipecolate -> H+ + Hydrogen peroxide + 2,3,4,5-Tetrahydropyridine-2-carboxylate | cytosol | 1.5.3.7 | - | -
AAPSAS | H+ + H2O + 2,3,4,5-Tetrahydropyridine-2-carboxylate <-> L 2 Aminoadipate 6 semialdehyde | cytosol | 1.2.1.31, 1.4.1.18 | - | -
L-aminoadipate-semialdehyde dehydrogenase (NADH) | H2O + NAD+ + L 2 Aminoadipate 6 semialdehyde -> 2 H+ + NADH + L 2 Aminoadipate | cytosol | 1.2.1.31 | - | -
D Lysinepyruvate aminotransferase | Pyruvate + D-Lysine <-> D-Alanine + 6-Amino-2-oxohexanoate | cytosol | - | DQN50_RS08510 | -
Lysine racemase | L-Lysine <-> D-Lysine | cytosol | 5.1.1.9 | - | -
2 Oxoadipatelipoamde 2 oxidoreductase decarboxylating and acceptor succinylating | H+ + 2 Oxoadipate + Lipoamide -> CO2 + S-Glutaryldihydrolipoamide | cytosol | 1.2.4.2 | WP_003667308.1 | -
Glutaryl CoAdihydrolipoamide S succinyltransferase | CoA + S-Glutaryldihydrolipoamide -> Dihydrolipoamide + Glutaryl-CoA | cytosol | 2.3.1.61 | WP_013107638.1 | -
Glutaryl-CoA dehydrogenase (citosol) | FAD + H+ + Glutaryl-CoA -> Crotonoyl-CoA + CO2 + FADH2 | cytosol | 1.3.99.7 | - | -